Path2Models BMID000000141025: Biosynthesis of ansamycins
Organism: Buchnera aphidicola subsp. Cinara cedri (strain Cc)
1 reaction and 1 gene.
The model assigns no subsystems; reactions are grouped by the KEGG pathway of their KEGG reaction, so a group may be only a fragment of its pathway. Arrows are two-way because the pipeline did not curate directions.

- sedoheptulose 7-phosphate(2-) + 1-deoxy-1-imino-D-erythrose 4-phosphate <-> 3-amino-3-deoxy-D-fructose 6-phosphate + D-ribose 5-phosphate in the intracellular. sedoheptulose-7-phosphate:D-glyceraldehyde-3-phosphate glycolaldehydetransferase (EC 2.2.1.-, 2.2.1.1), encoded by BCc_058.